Cardiolipin Biosynthesis CL(14:1(9Z)/16:1(9Z)/20:0/22:1(13Z)) (SMP0097362, PW098385)

Organism: Drosophila melanogaster
Category: Metabolic

Summary
Cardiolipin (CL) is an important component of the inner mitochondrial membrane where it constitutes about 20% of the total lipid composition. It is essential for the optimal function of numerous enzymes that are involved in mitochondrial energy metabolism (Wikipedia). Cardiolipin biosynthesis occurs mainly in the mitochondria, but there also exists an alternative synthesis route for CDP-diacylglycerol that takes place in the endoplasmic reticulum. This second route may supplement this pathway. All membrane-localized enzymes are coloured dark green in the image. First, dihydroxyacetone phosphate (or glycerone phosphate) from glycolysis is used by the cytosolic enzyme glycerol-3-phosphate dehydrogenase [NAD(+)] to synthesize sn-glycerol 3-phosphate. Second, the mitochondrial outer membrane enzyme glycerol-3-phosphate acyltransferase esterifies an acyl-group to the sn-1 position of sn-glycerol 3-phosphate to form 1-acyl-sn-glycerol 3-phosphate (lysophosphatidic acid or LPA). Third, the enzyme 1-acyl-sn-glycerol-3-phosphate acyltransferase converts LPA into phosphatidic acid (PA or 1,2-diacyl-sn-glycerol 3-phosphate) by esterifying an acyl-group to the sn-2 position of the glycerol backbone. PA is then transferred to the inner mitochondrial membrane to continue cardiolipin synthesis. Fourth, magnesium-dependent phosphatidate cytidylyltransferase catalyzes the conversion of PA into CDP-diacylglycerol. Fifth, CDP-diacylglycerol--glycerol-3-phosphate 3-phosphatidyltransferase synthesizes phosphatidylglycerophosphate (PGP). Sixth, phosphatidylglycerophosphatase and protein-tyrosine phosphatase dephosphorylates PGP to form phosphatidylglycerol (PG). Last, cardiolipin synthase catalyzes the synthesis of cardiolipin by transferring a phosphatidyl group from a second CDP-diacylglycerol to PG. It requires a divalent metal cation cofactor.

Reactions and transport
1. NADH + Dihydroxyacetone phosphate + Hydrogen Ion => NAD + Glycerol 3-phosphate; catalysed by Glycerol-3-phosphate dehydrogenase [NAD(+)], cytoplasmic (Gpdh)
2. Myristoleoyl-CoA + Glycerol 3-phosphate => Coenzyme A + LPA(14:1(9Z)/0:0); catalysed by BcDNA.GH07066 (mino)
3. LPA(14:1(9Z)/0:0) + Palmitoleyl-CoA => Coenzyme A + PA(14:1(9Z)/16:1(9Z)); catalysed by 1-acyl-sn-glycerol-3-phosphate acyltransferase (Agpat1)
4. Transport: PA(14:1(9Z)/16:1(9Z)) [Mitochondrial Outer Membrane] => PA(14:1(9Z)/16:1(9Z)) [Mitochondrial Inner Membrane]
5. PA(14:1(9Z)/16:1(9Z)) + Cytidine triphosphate => CDP-DG(14:1(9Z)/16:1(9Z)) + Pyrophosphate; catalysed by Phosphatidate cytidylyltransferase (CdsA-RA); EC 2.7.7.41
6. CDP-DG(14:1(9Z)/16:1(9Z)) + Glycerol 3-phosphate => PGP(14:1(9Z)/16:1(9Z)) + Cytidine monophosphate; catalysed by CDP-diacylglycerol--glycerol-3-phosphate 3-phosphatidyltransferase (PL D); EC 2.7.8.5
7. PGP(14:1(9Z)/16:1(9Z)) + Water => PG(14:1(9Z)/16:1(9Z)) + Phosphate; catalysed by Phosphatidylglycerophosphatase and protein-tyrosine phosphatase 1 (PTPMT1)
8. PG(14:1(9Z)/16:1(9Z)) + CDP-DG(20:0/22:1(13Z)) => Cytidine monophosphate + CL(14:1(9Z)/16:1(9Z)/20:0/22:1(13Z)); catalysed by Probable cardiolipin synthase (CMP-forming) (CLS)

Linked pathways
Glycolysis via Dihydroxyacetone phosphate

Proteins
Phosphatidate cytidylyltransferase (CdsA-RA, B6IDT4); BcDNA.GH07066 (mino, Q9Y137); 1-acyl-sn-glycerol-3-phosphate acyltransferase (Agpat1, Q9VYJ4); Glycerol-3-phosphate dehydrogenase [NAD(+)], cytoplasmic (Gpdh, Q9VML0); CDP-diacylglycerol--glycerol-3-phosphate 3-phosphatidyltransferase (PL D, Q9VE36); Phosphatidylglycerophosphatase and protein-tyrosine phosphatase 1 (PTPMT1, Q9VCI6); Probable cardiolipin synthase (CMP-forming) (CLS, Q9VBN4)

Metabolites
CDP-DG(14:1(9Z)/16:1(9Z)); CDP-DG(20:0/22:1(13Z)); CL(14:1(9Z)/16:1(9Z)/20:0/22:1(13Z)); Coenzyme A; Cytidine monophosphate; Cytidine triphosphate; Dihydroxyacetone phosphate; Glycerol 3-phosphate; Hydrogen Ion; LPA(14:1(9Z)/0:0); Myristoleoyl-CoA; NAD; NADH; PA(14:1(9Z)/16:1(9Z)); PG(14:1(9Z)/16:1(9Z)); PGP(14:1(9Z)/16:1(9Z)); Palmitoleyl-CoA; Phosphate; Pyrophosphate; Water